One subsystem of AGORA2 Campylobacter jejuni subsp jejuni 60004, a genome-scale metabolic model of Campylobacter jejuni subsp jejuni 60004, version 2.01: 3 reactions and 1 gene.

reaction | equation | compartment | EC | gene rule | PMID
Glycodeoxycholate hydrolysis by bile salt hydrolase (EC 3.5.1.24), periplasmatic | Glycodeoxycholic Acid + H2O => deoxycholic acid + Glycine + H+ | periplasm | - | - | -
rxn03289 | 3alpha,7alpha,12alpha,24-Tetrahydroxy-5beta-cholestanoyl-CoA + NAD+ <=> 3alpha,7alpha,12alpha-trihydroxy-24-oxo-5beta-cholestan-26-oyl-CoA(4-) + H+ + NADH | cytosol | - | WP_002874744.1 | -
Taurodeoxycholate hydrolysis by bile salt hydrolase (EC 3.5.1.24), periplasmatic | H2O + Taurodeoxycholic acid => deoxycholic acid + Taurine | periplasm | - | - | -

Subsystem: Bile acid metabolism